One subsystem of AGORA2 Pseudomonas aeruginosa PABL056, a genome-scale metabolic model of Pseudomonas aeruginosa PABL056, version 2.01: 26 reactions and 34 genes.
Reactions are grouped by the subsystem they have in other AGORA2 strains.

- S-Adenosyl-L-methionine + zymosterol ⇌ S-Adenosyl-L-homocysteine + Fecosterol + H+ in the cytoplasm. S-Adenosyl-L-methionine:zymosterol C-methyltransferase, encoded by B476_RS0114385 or WP_003110588.1.
- S-Adenosyl-L-methionine + Cycloartenol ⇌ 24-Methylenecycloartanol + S-Adenosyl-L-homocysteine + H+ in the cytoplasm. S-Adenosyl-L-methionine: Cycloartenol Methyltransferase, encoded by WP_003110588.1 or B476_RS0114385.
- Protein N6,N6-dimethyl-L-lysine + S-Adenosyl-L-methionine ⇌ Protein N6,N6,N6-trimethyl-L-lysine + S-Adenosyl-L-homocysteine in the cytoplasm. S-Adenosyl-L-methionine:cytochrome-c-L-lysine N6-methyltransferase, encoded by B476_RS0106720.
- S-Adenosyl-L-methionine + Calmodulin L-lysine ⇌ S-Adenosyl-L-homocysteine + Calmodulin N6-methyl-L-lysine + H+ in the cytoplasm. S-Adenosyl-L-methionine:calmodulin-L-lysine N6-methyltransferase, encoded by B476_RS0106720.
- 16-Methoxy-2,3-dihydro-3-hydroxytabersonine + S-Adenosyl-L-methionine ⇌ S-Adenosyl-L-homocysteine + Deacetoxyvindoline + H+ in the cytoplasm. S-adenosyl-L-methionine:16-methoxy-2,3-dihydro-3-hydroxytabersonine N-methyltransferase, encoded by B476_RS0130385 or WP_003087450.1 or WP_003095147.1 or B476_RS0120560.
- S-Adenosyl-L-methionine + Apigenin ⇌ Acacetin + S-Adenosyl-L-homocysteine + H+ in the cytoplasm. S-Adenosyl-L-methionine:5,7,4-trihydroxyflavone 4-O-methyltransferase, encoded by B476_RS0112655 or WP_006226050.1 or B476_RS0119725 or WP_019485160.1.
- Deoxylimonate + H2O ⇌ Deoxylimononic acid D-ring-lactone + H+ in the cytoplasm. Deoxylimonate A-ring-lactonohydrolase, encoded by WP_019484691.1 or B476_RS0114570 or B476_RS0121260.
- Flavonol 3-O-D-glucoside + Malonyl-CoA ⇌ CoA + Flavonol 3-O-(6-O-malonyl-beta-D-glucoside) in the cytoplasm. Malonyl-CoA:flavonol-3-O-beta-D-glucoside malonyltransferase, encoded by WP_003106475.1.
- Isotrifoliin + Malonyl-CoA ⇌ CoA + Quercetin 3-O-malonylglucoside in the cytoplasm. malonyl-CoA:flavonol-3-O-beta-D-glucoside 6-O-malonyltransferase, encoded by WP_003106475.1.
- Caffeoyl-CoA + Pelargonidin 3,5-di-beta-D-glucoside ⇌ CoA + H+ + Pelargonidin 3-glucoside 5-caffeoylglucoside in the cytoplasm. hydroxycinnamoyl-CoA:anthocyanidin 3,5-diglucoside 5-O-glucoside-6-O-hydroxycinnamoyltransferase, encoded by B476_RS0112685.
- Caffeoyl-CoA + Delphinidin 3,5-diglucoside ⇌ CoA + Delphinidin 3-glucoside 5-caffoyl-glucoside + H+ in the cytoplasm. hydroxycinnamoyl-CoA:anthocyanidin 3,5-diglucoside 5-O-glucoside-6-O-hydroxycinnamoyltransferase, encoded by B476_RS0112685.
- 4-coumaroyl-CoA(4-) + Pelargonidin 3,5-di-beta-D-glucoside ⇌ Pelargonidin 3-O-beta-D-glucoside 5-O-(6-coumaroyl-beta-D-glucoside) + CoA in the cytoplasm. hydroxycinnamoyl-CoA:anthocyanidin 3,5-diglucoside 5-O-glucoside-6-O-hydroxycinnamoyltransferase, encoded by B476_RS0112685.
- 4-coumaroyl-CoA(4-) + Delphinidin 3,5-diglucoside ⇌ Delphinidin 3-O-beta-D-glucoside 5-O-(6-coumaroyl-beta-D-glucoside) + CoA in the cytoplasm. hydroxycinnamoyl-CoA:anthocyanidin 3,5-diglucoside 5-O-glucoside-6-O-hydroxycinnamoyltransferase, encoded by B476_RS0112685.
- Caffeoyl-CoA + Cyanin ⇌ Cyanidin 3-glucoside 5-caffeoylglucoside + CoA + H+ in the cytoplasm. hydroxycinnamoyl-CoA:anthocyanidin 3,5-diglucoside 5-O-glucoside-6-O-hydroxycinnamoyltransferase, encoded by B476_RS0112685.
- 4-coumaroyl-CoA(4-) + Cyanin ⇌ Cyanidin 3-O-beta-D-glucoside 5-O-(6-coumaroyl-beta-D-glucoside) + CoA in the cytoplasm. hydroxycinnamoyl-CoA:anthocyanidin 3,5-diglucoside 5-O-glucoside-6-O-hydroxycinnamoyltransferase, encoded by B476_RS0112685.
- Kievitone hydrate ⇌ H2O + Kievitone in the cytoplasm. Kievitone-hydrate hydro-lyase, encoded by B476_RS0110905 or B476_RS0105290.
- Cinnamoyl-CoA + 2 H+ + 3 Malonyl-CoA ⇌ 4 CO2 + 4 CoA + Pinosylvin in the cytoplasm. Malonyl-CoA:cinnamoyl-CoA malonyltransferase (cyclizing), encoded by B476_RS0115560.
- anthranilate + Malonyl-CoA ⇌ CoA + N-Malonylanthranilate in the cytoplasm. Malonyl-CoA:anthranilate N-malonyltransferase, encoded by B476_RS0104010 or WP_003092431.1.
- 4-Methylcatechol + O2 ⇌ 3-Methyl-cis,cis-muconate + 2 H+ in the cytoplasm. 4-Methylcatechol:oxygen 1,2-oxidoreductase(decyclizing), encoded by WP_003160393.1 or B476_RS0134330.
- NAD+ + (R)-Mandelate ⇌ Benzoylformate + H+ + NADH in the cytoplasm. (R)-mandelate:NAD+ 2-oxidoreductase, encoded by B476_RS0121305 or B476_RS0117995 or WP_003111187.1.
- Feruloyl-CoA + Quinate ⇌ CoA + H+ + O-Feruloylquinate in the cytoplasm. Feruloyl-CoA:quinate O-(hydroxycinnamoyl)transferase, encoded by B476_RS0102030.
- O2 + Quercetin ⇌ 2-Protocatechoylphloroglucinolcarboxylate + carbon monoxide in the cytoplasm. quercetin:oxygen 2,3-oxidoreductase (decyclizing), encoded by WP_003109175.1 or WP_003140488.1.
- H2O + NAD+ + (R)-(+)-Citronellal ⇌ Citronellate + 2 H+ + NADH in the cytoplasm. (R)-(+)-Citronellal:NAD+ Oxidoreductase, encoded by WP_003111187.1 or B476_RS0117995 or B476_RS0121305.
- H2O + NAD+ + (S)-3,7-Dimethyloct-6-enal ⇌ Citronellate + 2 H+ + NADH in the cytoplasm. (S)-(-)-Citronellal:NAD+ Oxidoreductase, encoded by WP_003111187.1 or B476_RS0117995 or B476_RS0121305.
- NADP+ + Thiomorpholine 3-carboxylate ⇌ 3,4-Dehydrothiomorpholine-3-carboxylate + H+ + NADPH in the cytoplasm. thiomorpholine-3-carboxylate:NADP+ 5,6-oxidoreductase, encoded by WP_003091518.1 or WP_003089470.1 or B476_RS0124985 or B476_RS0103095 or WP_003082483.1.
- NAD+ + Thiomorpholine 3-carboxylate ⇌ 3,4-Dehydrothiomorpholine-3-carboxylate + H+ + NADH in the cytoplasm. thiomorpholine-3-carboxylate:NAD+ 5,6-oxidoreductase, encoded by WP_003089470.1 or B476_RS0124985 or WP_003091518.1 or WP_003082483.1 or B476_RS0103095.

Subsystem: Flavonoid, isoflavonoid, and polyphenol metabolism